Path2Models BMID000000141243: Toluene degradation
Organism: Pseudomonas aeruginosa (strain LESB58)
9 reactions and 18 genes.
The model assigns no subsystems; reactions are grouped by the KEGG pathway of their KEGG reaction, so a group may be only a fragment of its pathway. Arrows are two-way because the pipeline did not curate directions.

1. 4-Methylmuconolactone lyase (decyclizing), EC 5.5.1.1, 5.5.1.7
   H(+) + 3-methyl-cis,cis-muconate <=> 4-carboxylatomethyl-4-methylbut-2-en-1,4-olide(1-)  (intracellular)
   Genes: PLES_27861
   KEGG R05300

2. 4-Methylcatechol:oxygen 1,2-oxidoreductase(decyclizing), EC 1.13.11.1
   2 H(+) + 3-methyl-cis,cis-muconate <=> dioxygen + 4-methylcatechol  (intracellular)
   Genes: PLES_27881
   KEGG R05299

3. Toluene,NADPH:oxogen oxidoreductase (3-hydroxylating), EC 1.14.13.-
   H2O + 3-phenylphenol + NADP(+) <=> H(+) + dioxygen + NADPH + toluene  (intracellular)
   Genes: PLES_43451
   KEGG R03562

4. dienelactone hydrolase, EC 3.1.1.45
   H2O + 3-Chloro-2-methyldienelactone <=> H(+) + 3-chloro-2-methyl-maleylacetate  (intracellular)
   Genes: PLES_24221
   KEGG R09220

5. dienelactone hydrolase, EC 3.1.1.-, 3.1.1.45
   H2O + 2-chloro-5-methyl-dienelactone <=> H(+) + 2-chloro-5-methyl-maleylacetate  (intracellular)
   Genes: PLES_24221
   KEGG R09222

6. muconate cycloisomerase, EC 5.5.1.1
   H(+) + 3-methyl-cis,cis-muconate <=> 4-carboxylatomethyl-3-methylbut-2-en-1,4-olide(1-)  (intracellular)
   Genes: PLES_27861
   KEGG R09229

7. 3-methyl-5-oxo-2,5-dihydrofuran-2-acetate delta3-delat2-isomerase, EC 5.3.3.-, 5.3.3.4, 5.5.1.-
   4-carboxylatomethyl-3-methylbut-2-en-1,4-olide(1-) <=> 4-methyl-3-oxoadipate-enol-lactone  (intracellular)
   Genes: MetaCyc_GHJW_2830_MONOMER
   KEGG R09225

8. R09226, EC 3.1.1.-, 3.1.1.24
   H2O + 4-methyl-3-oxoadipate-enol-lactone <=> H(+) + 4-methyl-3-oxoadipate  (intracellular)
   Genes: MetaCyc_GHJW_228_MONOMER
   KEGG R09226

9. R05599, EC 4.2.1.-
   H2O + (E)-2-benzylidenesuccinyl-CoA(5-) <=> 2-carboxymethyl-3-hydroxyphenylpropionyl-CoA  (intracellular)
   Genes: MetaCyc_GHJW_1461_MONOMER or MetaCyc_GHJW_1652_MONOMER or MetaCyc_GHJW_2255_MONOMER or MetaCyc_GHJW_2345_MONOMER or MetaCyc_GHJW_3549_MONOMER or MetaCyc_GHJW_3630_MONOMER or MetaCyc_GHJW_3746_MONOMER or MetaCyc_GHJW_4354_MONOMER or MetaCyc_GHJW_4657_MONOMER or MetaCyc_GHJW_4658_MONOMER or MetaCyc_GHJW_4773_MONOMER or MetaCyc_GHJW_5457_MONOMER
   KEGG R05599